One subsystem of sazorense (SophiaSantos/DesignOptimizationMicrobialCommunities), a genome-scale metabolic model of an organism or community that the file does not name: 11 reactions.
The model file names no subsystems; reactions are grouped by the subsystem or pathway that their identifiers have in BiGG, VMH, KEGG or MetaCyc, so a group may be only a fragment of its pathway.

1. Aminoimidazole ribotide + H2O + NAD+ => 4-Amino-2-methyl-5-(phosphooxymethyl)pyrimidine + 2 Formate + 3 H+ + NADH
   NAD+ + Aminoimidazole ribotide + H2O => NADH + H+ + 2 Formate + 4-Amino-2-methyl-5-(phosphooxymethyl)pyrimidine  (cytoplasmic)

2. ATP + 4-Amino-2-methyl-5-(phosphooxymethyl)pyrimidine <=> ADP + 4-Amino-5-hydroxymethyl-2-methylpyrimidine diphosphate
   ATP + 4-Amino-2-methyl-5-(phosphooxymethyl)pyrimidine <=> 4-Amino-5-hydroxymethyl-2-methylpyrimidine diphosphate + ADP  (cytoplasmic)

3. 4-Amino-5-hydroxymethyl-2-methylpyrimidine diphosphate + 2-(2-Carboxy-4-methylthiazol-5-yl)ethyl phosphate => Thiamin monophosphate + Diphosphate + CO2
   4-Amino-5-hydroxymethyl-2-methylpyrimidine diphosphate + 2-(2-Carboxy-4-methylthiazol-5-yl)ethyl phosphate + H+ => Diphosphate + Thiamin monophosphate + CO2  (cytoplasmic)

4. ATP + Thiamin monophosphate <=> ADP + Thiamin diphosphate
   Thiamin monophosphate + ATP <=> ADP + Thiamin diphosphate  (cytoplasmic)

5. Glycine + Oxygen => Iminoglycine + Hydrogen peroxide
   Oxygen + Glycine => Iminoglycine + Hydrogen peroxide  (cytoplasmic)

6. 1-Deoxy-D-xylulose 5-phosphate + Iminoglycine + Thiocarboxy-[sulfur-carrier protein] <=> 2-[(2R,5Z)-2-Carboxy-4-methylthiazol-5(2H)-ylidene]ethyl phosphate + Sulfur-carrier protein + 2 H2O
   Iminoglycine + Thiocarboxy-[sulfur-carrier protein] + 1-Deoxy-D-xylulose 5-phosphate <=> Sulfur-carrier protein + 2-[(2R,5Z)-2-Carboxy-4-methylthiazol-5(2H)-ylidene]ethyl phosphate + 2 H2O  (cytoplasmic)

7. Sulfur-carrier protein + ATP <=> Adenylyl-[sulfur-carrier protein] + Diphosphate
   Sulfur-carrier protein + ATP <=> Diphosphate + Adenylyl-[sulfur-carrier protein]  (cytoplasmic)

8. [Enzyme]-S-sulfanylcysteine + Adenylyl-[sulfur-carrier protein] + 2 H+ <=> AMP + Thiocarboxy-[sulfur-carrier protein] + [Enzyme]-cysteine
   [Enzyme]-S-sulfanylcysteine + Adenylyl-[sulfur-carrier protein] + 2 H+ <=> [Enzyme]-cysteine + AMP + Thiocarboxy-[sulfur-carrier protein]  (cytoplasmic)

9. [Enzyme]-cysteine + L-Cysteine <=> [Enzyme]-S-sulfanylcysteine + L-Alanine
   [Enzyme]-cysteine + L-Cysteine <=> [Enzyme]-S-sulfanylcysteine + L-Alanine  (cytoplasmic)

10. 2-[(2R,5Z)-2-Carboxy-4-methylthiazol-5(2H)-ylidene]ethyl phosphate => 2-(2-Carboxy-4-methylthiazol-5-yl)ethyl phosphate
   2-[(2R,5Z)-2-Carboxy-4-methylthiazol-5(2H)-ylidene]ethyl phosphate => 2-(2-Carboxy-4-methylthiazol-5-yl)ethyl phosphate  (cytoplasmic)

11. Pyruvate + D-Glyceraldehyde 3-phosphate => 1-Deoxy-D-xylulose 5-phosphate + CO2
   D-Glyceraldehyde 3-phosphate + Pyruvate => CO2 + 1-Deoxy-D-xylulose 5-phosphate  (cytoplasmic)

Subsystem: Thiamine metabolism